Fructose and mannose metabolism in Clostridium acetobutylicum ATCC 824
Subsystem of clo.ace.001 (qks1lver/mass), a genome-scale metabolic model of Clostridium acetobutylicum ATCC 824. It holds 10 reactions and 10 genes.

1. phosphomannomutase (R01818), EC 5.4.2.8
   D-Mannose 6-phosphate ⇌ 0.01 H+ + D-Mannose 1-phosphate  (cytoplasm)
   Genes: CAC2337|CAC2981

2. mannose-1-phosphate guanylyltransferase (R00885), EC 2.7.7.13
   0.49 H+ + GTP + D-Mannose 1-phosphate → Diphosphate + GDP-mannose  (cytoplasm)
   Genes: CAC2981|CAC3056

3. mannose-1-phosphate guanylyltransferase (GDP) (R00883), EC 2.7.7.22
   Orthophosphate + GDP-mannose → 0.61 H+ + GDP + D-Mannose 1-phosphate  (cytoplasm)
   Genes: CAC2968|CAC3058|CAC3072

4. mannose-6-phosphate isomerase (R01819), EC 5.3.1.8
   D-Mannose 6-phosphate ⇌ D-Fructose 6-phosphate  (cytoplasm)
   Genes: CAC2918

5. mannitol-1-phosphate 5-dehydrogenase (R02703), EC 1.1.1.17
   NAD+ + D-Mannitol 1-phosphate ⇌ 1.1 H+ + NADH + D-Fructose 6-phosphate  (cytoplasm)
   Genes: CAC0157

6. 6-phosphofructokinase (R04779), EC 2.7.1.11
   ATP + D-Fructose 6-phosphate → ADP + 0.86 H+ + D-Fructose 1,6-bisphosphate  (cytoplasm)
   Genes: CAC0517

7. fructose-bisphosphate aldolase (R01070), EC 4.1.2.13
   0.07 H+ + D-Fructose 1,6-bisphosphate ⇌ D-Glyceraldehyde 3-phosphate + Glycerone phosphate  (cytoplasm)
   Genes: CAC0827|CAP0064

8. triose-phosphate isomerase (R01015), EC 5.3.1.1
   D-Glyceraldehyde 3-phosphate ⇌ 0.07 H+ + Glycerone phosphate  (cytoplasm)
   Genes: CAC0711

9. fructose-bisphosphatase (R04780), EC 3.1.3.11
   0.34 H+ + H2O + D-Fructose 1,6-bisphosphate → Orthophosphate + D-Fructose 6-phosphate  (cytoplasm)
   Genes: CAC1088|CAC1572

10. 1-phosphofructokinase (R02071), EC 2.7.1.56
   ATP + D-Fructose 1-phosphate → ADP + 0.85 H+ + D-Fructose 1,6-bisphosphate  (cytoplasm)
   Genes: CAC0232